# Cardiolipin Biosynthesis CL(a-13:0/i-13:0/i-20:0/i-13:0) (SMP0045834, PW046740)

Organism: Homo sapiens
Category: Disease

## Reactions and transport
1. NADH + Dihydroxyacetone phosphate + Hydrogen Ion => NAD + Glycerol 3-phosphate; enzyme: Glycerol-3-phosphate dehydrogenase [NAD(+)], cytoplasmic (GPD1)
2. Anteisotridecanoyl-CoA + Glycerol 3-phosphate => Coenzyme A + LPA(a-13:0/0:0); enzyme: Glycerol-3-phosphate acyltransferase 1, mitochondrial (GPAM)
3. LPA(a-13:0/0:0) + Isotridecanoyl-CoA => Coenzyme A + PA(a-13:0/i-13:0); enzyme: 1-acyl-sn-glycerol-3-phosphate acyltransferase epsilon (AGPAT5)
4. Cytidine triphosphate + PA(a-13:0/i-13:0) => CDP-DG(a-13:0/i-13:0) + Pyrophosphate; enzyme: Phosphatidate cytidylyltransferase 2 (CDS2); EC 2.7.7.41
5. CDP-DG(a-13:0/i-13:0) + Glycerol 3-phosphate => Cytidine monophosphate + PGP(a-13:0/i-13:0); enzyme: CDP-diacylglycerol--glycerol-3-phosphate 3-phosphatidyltransferase, mitochondrial (PGS1); EC 2.7.8.5
6. PGP(a-13:0/i-13:0) + Water => PG(a-13:0/i-13:0) + Phosphate; enzyme: Phosphatidylglycerophosphatase and protein-tyrosine phosphatase 1 (PTPMT1)
7. CDP-DG(i-20:0/i-13:0) + PG(a-13:0/i-13:0) => CL(a-13:0/i-13:0/i-20:0/i-13:0) + Cytidine monophosphate; enzyme: Cardiolipin synthase (CRLS1)

## Linked pathways
Glycolysis via Dihydroxyacetone phosphate

## Proteins
Phosphatidate cytidylyltransferase 2 (CDS2, O95674); Cardiolipin synthase (CRLS1, Q9UJA2); CDP-diacylglycerol--glycerol-3-phosphate 3-phosphatidyltransferase, mitochondrial (PGS1, Q32NB8); Glycerol-3-phosphate acyltransferase 1, mitochondrial (GPAM, Q9HCL2); Glycerol-3-phosphate dehydrogenase [NAD(+)], cytoplasmic (GPD1, P21695); Phosphatidylglycerophosphatase and protein-tyrosine phosphatase 1 (PTPMT1, Q8WUK0); 1-acyl-sn-glycerol-3-phosphate acyltransferase epsilon (AGPAT5, Q9NUQ2)

## Metabolites
Anteisotridecanoyl-CoA; CDP-DG(a-13:0/i-13:0); CDP-DG(i-20:0/i-13:0); CL(a-13:0/i-13:0/i-20:0/i-13:0); Coenzyme A; Cytidine monophosphate; Cytidine triphosphate; Dihydroxyacetone phosphate; Glycerol 3-phosphate; Hydrogen Ion; Isotridecanoyl-CoA; LPA(a-13:0/0:0); NAD; NADH; PA(a-13:0/i-13:0); PG(a-13:0/i-13:0); PGP(a-13:0/i-13:0); Phosphate; Pyrophosphate; Water

## Summary
Cardiolipin (CL) is an important component of the inner mitochondrial membrane where it constitutes about 20% of the total lipid composition. It is essential for the optimal function of numerous enzymes that are involved in mitochondrial energy metabolism. (Wikipedia) Cardiolipin biosynthesis occurs mainly in the mitochondria, but there also exists an alternative synthesis route for CDP-diacylglycerol that takes place in the endoplasmic reticulum. This second route may supplement this pathway. All membrane-localized enzymes are coloured dark green in the image. First, dihydroxyacetone phosphate (or glycerone phosphate) from glycolysis is used by the cytosolic enzyme glycerol-3-phosphate dehydrogenase [NAD(+)] to synthesize sn-glycerol 3-phosphate. Second, the mitochondrial outer membrane enzyme glycerol-3-phosphate acyltransferase esterifies an acyl-group to the sn-1 position of sn-glycerol 3-phosphate to form 1-acyl-sn-glycerol 3-phosphate (lysophosphatidic acid or LPA). Third, the enzyme 1-acyl-sn-glycerol-3-phosphate acyltransferase converts LPA into phosphatidic acid (PA or 1,2-diacyl-sn-glycerol 3-phosphate) by esterifying an acyl-group to the sn-2 position of the glycerol backbone. PA is then transferred to the inner mitochondrial membrane to continue cardiolipin synthesis. Fourth, magnesium-dependent phosphatidate cytidylyltransferase catalyzes the conversion of PA into CDP-diacylglycerol. Fifth, CDP-diacylglycerol--glycerol-3-phosphate 3-phosphatidyltransferase synthesizes phosphatidylglycerophosphate (PGP). Sixth, phosphatidylglycerophosphatase and protein-tyrosine phosphatase dephosphorylates PGP to form phosphatidylglycerol (PG). Last, cardiolipin synthase catalyzes the synthesis of cardiolipin by transferring a phosphatidyl group from a second CDP-diacylglycerol to PG. It requires a divalent metal cation cofactor. Newly synthesized cardiolipins undergo remodeling, a process carried out by the enzyme tafazzin. A mutated tafazzin gene disrupts this post-synthetic remodeling and causes Barth syndrome (BTHS), an X-linked human disease (PMID: 16973164). BTHS patients seem to lack acyl specificity and consequently, many potential cardiolipin species can exist (PMID: 16226238).

## References
PMID 16678169, PMID 21173190, PMID 22409430, PMID 18238778, PMID 16460752, PMID 24549054, PMID 7772607, PMID 14702039, PMID 17974005